One subsystem of AGORA2 Rothia dentocariosa ATCC 17931, a genome-scale metabolic model of Rothia dentocariosa ATCC 17931, version 2.01: 11 reactions and 11 genes.

- N6-(1,2-Dicarboxyethyl)-AMP <-> AMP + Fumarate in the cytosol. adenylsuccinate lyase (EC 4.3.2.2), encoded by 762948.3.peg.247.
- (S)-2-[5-Amino-1-(5-phospho-D-ribosyl)imidazole-4-carboxamido]succinate <-> 5-Amino-1-(5-Phospho-D-ribosyl)imidazole-4-carboxamide + Fumarate in the cytosol. adenylosuccinate lyase (EC 4.3.2.2), encoded by 762948.3.peg.247.
- 10-Formyltetrahydrofolate + 5-Amino-1-(5-Phospho-D-ribosyl)imidazole-4-carboxamide <-> 5-Formamido-1-(5-phospho-D-ribosyl)imidazole-4-carboxamide + 5,6,7,8-Tetrahydrofolate in the cytosol. Phosphoribosylaminoimidazolecarboxamide Formyltransferase (EC 2.1.2.3), encoded by 762948.4.1315_12.peg.
- H2O + IMP <-> 5-Formamido-1-(5-phospho-D-ribosyl)imidazole-4-carboxamide in the cytosol. IMP Cyclohydrolase (EC 2.1.2.3, 3.5.4.10), encoded by 762948.4.1315_12.peg.
- L-glutamine + H2O + 5-Phospho-alpha-D-ribose 1-diphosphate -> L-glutamate + Diphosphate + 5-Phospho-beta-D-ribosylamine in the cytosol. Glutamine Phosphoribosyldiphosphate Amidotransferase (EC 2.4.2.14), encoded by 762948.4.505.peg.
- ATP + Glycine + 5-Phospho-beta-D-ribosylamine -> ADP + N1-(5-Phospho-D-ribosyl)glycinamide + H+ + phosphate in the cytosol. phosphoribosylglycinamide synthetase (EC 6.3.4.13), encoded by 762948.4.498.peg.
- 10-Formyltetrahydrofolate + N1-(5-Phospho-D-ribosyl)glycinamide -> N2-Formyl-N1-(5-phospho-D-ribosyl)glycinamide + H+ + 5,6,7,8-Tetrahydrofolate in the cytosol. phosphoribosylglycinamide formyltransferase, irreversible (EC 2.1.2.2), encoded by 762948.4.1314_3.peg.
- ATP + N2-Formyl-N1-(5-phospho-D-ribosyl)glycinamide + L-glutamine + H2O -> ADP + 2-(Formamido)-N1-(5-phospho-D-ribosyl)acetamidine + L-glutamate + H+ + phosphate in the cytosol. Phosphoribosylformylglycinamidine Synthase (EC 6.3.5.3), encoded by 762948.4.1182_5.peg or 762948.4.1183_6.peg or 762948.4.1184_7.peg.
- ATP + 2-(Formamido)-N1-(5-phospho-D-ribosyl)acetamidine -> ADP + 5-amino-1-(5-phospho-D-ribosyl)imidazole + 2 H+ + phosphate in the cytosol. phosphoribosylaminoimidazole synthase (EC 6.3.3.1), encoded by 762948.4.506_8.peg.
- 5-amino-1-(5-phospho-D-ribosyl)imidazole + ATP + Bicarbonate -> 5-amino-1-(5-phospho-D-ribosyl)imidazole-4-carboxylate + ADP + H+ + phosphate in the cytosol. Phosphoribosylaminoimidazole carboxylase (EC 4.1.1.21), encoded by 762948.4.1362_15.peg.
- 5-amino-1-(5-phospho-D-ribosyl)imidazole-4-carboxylate + L-aspartate + ATP -> (S)-2-[5-Amino-1-(5-phospho-D-ribosyl)imidazole-4-carboxamido]succinate + ADP + H+ + phosphate in the cytosol. phosphoribosylaminoimidazolesuccinocarboxamide synthase (EC 6.3.2.6), encoded by 762948.4.497_10.peg.

Genes: 762948.3.peg.247, 762948.4.1315_12.peg, 762948.4.1362_15.peg, 762948.4.1314_3.peg, 762948.4.505.peg, 762948.4.498.peg, 762948.4.506_8.peg, 762948.4.497_10.peg, 762948.4.1182_5.peg, 762948.4.1183_6.peg, 762948.4.1184_7.peg

Subsystem: Purine synthesis